One subsystem of AGORA2 Escherichia coli S88, a genome-scale metabolic model of Escherichia coli S88, version 2.01: 35 reactions and 32 genes.

reaction | equation | compartment | EC | gene rule | PMID
5-deoxyadenosine nuclosidase | 5-Deoxyadenosine + H2O → 5-deoxyribose + Adenine | cytosol | - | - | -
Trans-aconitate methyltransferase | trans-Aconitate + S-Adenosyl-L-methionine → E-3-carboxy-2-pentenedioate 6-methyl ester + S-Adenosyl-L-homocysteine | cytosol | 2.1.1.144 | ECS88_RS09215 | -
acetylornithine transaminase | N(2)-acetyl-L-ornithine + 2-Oxoglutarate ⇌ 2-acetamido-5-oxopentanoate + L-glutamate | cytosol | 2.6.1.11 | 585035.6.4330_7.peg | -
glutamate 5-kinase | ATP + L-glutamate → ADP + L-Glutamate 5-phosphate | cytosol | 2.7.2.11 | 585035.6.270.peg | -
Glutamate-5-semialdehyde dehydrogenase, reversible | L-Glutamate 5-phosphate + H+ + NADPH ⇌ L-Glutamate 5-semialdehyde + NADP+ + phosphate | cytosol | 1.2.1.41 | ECS88_RS02255 | -
ornithine transacetylase | N(2)-acetyl-L-ornithine + L-glutamate ⇌ N-acetyl-L-glutamate(2-) + Ornithine | cytosol | 2.3.1.35 | 585035.6.4329_17.peg | -
acetylglutamate kinase | N-acetyl-L-glutamate(2-) + ATP → N-acetyl-L-gamma-glutamyl phosphate(3-) + ADP | cytosol | 2.7.2.8 | ECS88_RS23635 | -
Adenosylmethionine Decarboxylase | S-Adenosyl-L-methionine + H+ → S-Adenosylmethioninamine + CO2 | cytosol | 4.1.1.50 | ECS88_RS01525 | -
allophanate hydrolase | Allophanate + H2O + 3 H+ → 2 CO2 + 2 Ammonium | cytosol | 3.5.1.54 | ECS88_RS04720 and ECS88_RS04715 | -
amidase | 4-Guanidinobutanamide + H2O → 4-Guanidinobutanoate + Ammonium | cytosol | 3.5.1.4 | ECS88_RS02145 | -
amidase | H2O + 2-Phenylacetamide → Ammonium + phenylacetate | cytosol | 3.5.1.4 | ECS88_RS02145 | -
amidase | Acetamide + H2O → Acetate + Ammonium | cytosol | 3.5.1.4 | ECS88_RS02145 | -
amidase | Acrylamide + H2O → acrylate + Ammonium | cytosol | 3.5.1.4 | ECS88_RS02145 | -
arginine decarboxylase | L-arginine + H+ → agmatinium(2+) + CO2 | cytosol | 4.1.1.19 | ECS88_RS24690 or ECS88_RS17550 or ECS88_RS25135 | -
agmatinase | agmatinium(2+) + H2O → Putrescine + Urea | cytosol | 3.5.3.11 | ECS88_RS17540 | -
Putrescine Transaminase | 2-Oxoglutarate + Putrescine → 4-Aminobutanal + L-glutamate | cytosol | 2.6.1.29 | ECS88_RS18805 | -
Arginine succinyltransferase | L-arginine + Succinyl-CoA → CoA + H+ + N2-Succinyl-L-arginine | cytosol | 2.3.1.109 | ECS88_RS10300 | -
Succinylarginine dihydrolase | 2 H2O + 2 H+ + N2-Succinyl-L-arginine → CO2 + 2 Ammonium + N2-Succinyl-L-ornithine | cytosol | 2.6.1.69 | ECS88_RS10290 | -
Succinylornithine transaminase | 2-Oxoglutarate + N2-Succinyl-L-ornithine → L-glutamate + N2-Succinyl-L-glutamate 5-semialdehyde | cytosol | 2.6.1.81 | ECS88_RS10305 | -
Succinylglutamic semialdehyde dehydrogenase | H2O + NAD+ + N2-Succinyl-L-glutamate 5-semialdehyde → 2 H+ + NADH + N2-Succinyl-L-glutamate | cytosol | 1.2.1.71 | ECS88_RS10295 | -
Succinylglutamate desuccinylase | H2O + N2-Succinyl-L-glutamate → L-glutamate + Succinate | cytosol | 3.5.1.96 | ECS88_RS10285 | -
Carbamate kinase | ATP + CO2 + Ammonium → ADP + Carbamoyl phosphate + 2 H+ | cytosol | - | ECS88_RS22915 or ECS88_RS03545 or ECS88_RS02580 | -
L-Erythro-4-Hydroxyglutamate:2-Oxoglutarate Aminotransferase | 2-Oxoglutarate + erythro-4-hydroxy-L-glutamate(1-) → 4-hydroxy-2-oxoglutarate(2-) + L-glutamate | cytosol | 2.6.1.1 | ECS88_RS05855 | -
2-dehydro-3-deoxy-phosphogluconate aldolase | 4-hydroxy-2-oxoglutarate(2-) ⇌ glyoxylate + Pyruvate | cytosol | 4.1.2.14 | ECS88_RS10840 and ECS88_RS10840 | -
methylthioadenosine nucleosidase | 5-Methylthioadenosine + H2O → 5-Methylthio-D-ribose + Adenine | cytosol | 3.2.2.16 | ECS88_RS01725 and ECS88_RS01725 | -
5-methylthioribose kinase | 5-Methylthio-D-ribose + ATP → 5-Methylthio-5-deoxy-D-ribose 1-phosphate + ADP + H+ | cytosol | 2.7.1.100 | ECS88_RS26150 | -
5-Methylthioribose-1-Phosphate Isomerase | 5-Methylthio-5-deoxy-D-ribose 1-phosphate ⇌ 5-Methylthio-5-deoxy-D-ribulose 1-phosphate | cytosol | 5.3.1.23 | ECS88_RS26155 | -
L-ProlineNADP+ 5-oxidoreductase | NADP+ + L-proline ⇌ 1-Pyrroline-5-carboxylate + 2 H+ + NADPH | cytosol | 1.5.1.2 | ECS88_RS02830 | -
L-ProlineNAD+ 5-Oxidoreductase | NAD+ + L-proline → 1-Pyrroline-5-carboxylate + 2 H+ + NADH | cytosol | 1.5.1.2, 1.5.99.8 | ECS88_RS02830 | -
Proline Dehydrogenase | FAD + L-proline → 1-Pyrroline-5-carboxylate + FADH2 + H+ | cytosol | 1.5.-.-, 1.5.99.8 | ECS88_RS06235 | -
Proline dehydrogenase (trans-4-Hydroxy-L-proline) | trans-4-hydroxy-L-proline + FAD ⇌ L-1-Pyrroline-3-hydroxy-5-carboxylate + FADH2 + H+ | cytosol | 1.5.99.8 | ECS88_RS06235 | -
Glutathionylspermidine amidase | Glutathionylspermidine + H2O → Reduced glutathione + Spermidine | cytosol | 3.5.1.78 | ECS88_RS18285 | -
Glutathionylspermidine synthetase | ATP + Reduced glutathione + Spermidine → ADP + Glutathionylspermidine + H+ + phosphate | cytosol | 6.3.1.8 | ECS88_RS18285 | -
Spermidine acetyltransferase | Acetyl-CoA + Spermidine → N(1)-acetylspermidinium(2+) + CoA + H+ | cytosol | 2.3.1.57 | ECS88_RS09420 | -
Spermidine acetyltransferase (N8) | Acetyl-CoA + Spermidine → CoA + H+ + N(8)-acetylspermidinium(2+) | cytosol | 2.3.1.57, 2.6.1.29 | ECS88_RS09420 | -

Genes: ECS88_RS23635, ECS88_RS09215, 585035.6.4330_7.peg, ECS88_RS01525, ECS88_RS17540, ECS88_RS04720, ECS88_RS04715, ECS88_RS02145, ECS88_RS24690, ECS88_RS17550, ECS88_RS25135, ECS88_RS10300, ECS88_RS22915, ECS88_RS03545, ECS88_RS02580, ECS88_RS10840, ECS88_RS05855, ECS88_RS02255, 585035.6.270.peg, ECS88_RS18285, ECS88_RS01725, ECS88_RS26155, ECS88_RS26150, 585035.6.4329_17.peg, ECS88_RS02830, ECS88_RS06235, ECS88_RS18805, ECS88_RS10290, ECS88_RS10285, ECS88_RS10295, ECS88_RS10305, ECS88_RS09420

Subsystem: Arginine and proline metabolism